Pentose phosphate pathway in Pseudomonas putida KT2440
Subsystem of iFLAV (SBGlab/iFLAV), a genome-scale metabolic model of Pseudomonas putida KT2440. It holds 12 reactions and 13 genes.
The model file names no subsystems; reactions are grouped by the subsystem or pathway that their identifiers have in BiGG, VMH, KEGG or MetaCyc, so a group may be only a fragment of its pathway.

- D Glucose 6 phosphate + NADP+ → 6 phospho D glucono 1 5 lactone + H + Nicotinamide adenine dinucleotide phosphate reduced in the cytosol. glucose 6 phosphate dehydrogenase, encoded by PP_1022 or PP_5351 or PP_4042.
- 6 phospho D glucono 1 5 lactone + H2O → 6 Phospho D gluconate + H in the cytosol. 6 phosphogluconolactonase (EC 3.1.1.31), encoded by PP_1023.
- 6 Phospho D gluconate → 2 Dehydro 3 deoxy D gluconate 6 phosphate + H2O in the cytosol. 6 phosphogluconate dehydratase (EC 4.2.1.12), encoded by PP_1010.
- 2 Dehydro 3 deoxy D gluconate 6 phosphate → Glyceraldehyde 3 phosphate + Pyruvate in the cytosol. 2 dehydro 3 deoxy phosphogluconate aldolase (EC 4.1.2.14, 4.1.2.55), encoded by PP_1024.
- Glyceraldehyde 3 phosphate + Sedoheptulose 7 phosphate ⇌ D Erythrose 4 phosphate + D Fructose 6 phosphate in the cytosol. transaldolase (EC 2.2.1.2), encoded by PP_2168.
- D Erythrose 4 phosphate + D Xylulose 5 phosphate ⇌ D Fructose 6 phosphate + Glyceraldehyde 3 phosphate in the cytosol. transketolase (EC 2.2.1.1), encoded by PP_4965.
- alpha D Ribose 5 phosphate + D Xylulose 5 phosphate ⇌ Glyceraldehyde 3 phosphate + Sedoheptulose 7 phosphate in the cytosol. transketolase (EC 2.2.1.1), encoded by PP_4965.
- 6 Phospho D gluconate + NADP+ → CO2 + Nicotinamide adenine dinucleotide phosphate reduced + D Ribulose 5 phosphate in the cytosol. phosphogluconate dehydrogenase (EC 1.1.1.351, 1.1.1.44), encoded by PP_4043.
- D Ribulose 5 phosphate ⇌ D Xylulose 5 phosphate in the cytosol. ribulose 5 phosphate 3 epimerase (EC 5.1.3.1), encoded by PP_0415.
- alpha D Ribose 5 phosphate ⇌ D Ribulose 5 phosphate in the cytosol. ribose 5 phosphate isomerase (EC 5.3.1.6), encoded by PP_5150.
- D Glucose 6 phosphate ⇌ beta D glucose 6 phosphate in the cytosol. Glucose 6 phosphate isomerase (EC 5.1.3.15, 5.3.1.9), encoded by PP_1808 or PP_4701.
- beta D glucose 6 phosphate + NADP+ → 6 phospho D glucono 1 5 lactone + H + Nicotinamide adenine dinucleotide phosphate reduced in the cytosol. beta D Glucose 6 phosphateNADP 1 oxoreductase (EC 1.1.1.363, 1.1.1.49), encoded by PP_1022 or PP_5351 or PP_4042.

Genes: PP_1024, PP_1010, PP_1022, PP_5351, PP_4042, PP_1808, PP_4701, PP_4043, PP_1023, PP_0415, PP_5150, PP_2168, PP_4965